Reactions with no subsystem in Marinospirillum alkaliphilum DSM 21637
Subsystem of EMBL GEMs Marinospirillum alkaliphilum DSM 21637, a genome-scale metabolic model of Marinospirillum alkaliphilum DSM 21637. It holds 14 reactions and 12 genes.

reaction | equation | compartment | EC | gene rule | PMID
CYSS2 | O-Acetyl-L-serine + Thiosulfate -> Acetate + S-Sulfo-L-cysteine | cytosol | 2.5.1.47 | WP_072324363.1 | -
CYSTAi: Cysteine transaminase irreversible | L-Glutamate + Mercaptopyruvate -> 2-Oxoglutarate + L-Cysteine | cytosol | 2.6.1.3 | WP_072324991.1 | -
Growth: Biomass reaction | 0.000215957 10-Formyltetrahydrofolate + 0.497466 L-Alanine + 0.000215957 S-Adenosyl-L-methionine + 0.286451 L-Arginine + 0.233442 L-Asparagine + 0.233442 L-Aspartate + 52.4155 ATP + 0.00504062 Calcium + 0.00504062 Chloride + 0.000557809 CoA + 9.68419e-05 Co2+ + 0.129292 CTP + 0.000686609 Cu2+ + 0.0886878 L-Cysteine + 0.0253397 DATP + 0.0261638 DCTP + 0.0261638 DGTP + 0.0253397 DTTP + 0.000215957 FAD + 0.00650293 Fe2+ + 0.00756142 Fe3+ + 0.254849 L-Glutamine + 0.254849 L-Glutamate + 0.59329 Glycine + 0.208303 GTP + 47.0666 H2O + 0.0917461 L-Histidine + 0.281354 L-Isoleucine + 0.189029 Potassium + 0.436303 L-Leucine + 0.332324 L-Lysine + 0.148832 L-Methionine + 0.00840103 Magnesium + 0.000215957 5,10-Methylenetetrahydrofolate + 0.000669178 Mn2+ + 9.68419e-05 Menaquinol 8 + 0.00177318 NAD+ + 0.000432883 NADP+ + 0.179414 L-Phenylalanine + 0.214074 L-Proline + 0.000215957 Pyridoxal 5'-phosphate + 0.000215957 Riboflavin + 0.208977 L-Serine + 0.004201 Sulfate + 0.000215957 5,6,7,8-Tetrahydrofolate + 0.000215957 Thiamine diphosphate + 0.245675 L-Threonine + 0.0550478 L-Tryptophan + 0.133541 L-Tyrosine + 0.0968419 Undecaprenyl-diphospho-N-acetylmuramoyl-(N-acetylglucosamine)-L-ala-D-glu-meso-2,6-diaminopimeloyl-D-ala-D-ala + 0.139553 UTP + 0.409798 L-Valine + 0.000330231 Zinc -> 52.2462 ADP + 52.2462 H+ + 52.242 Phosphate + 0.749462 Diphosphate | cytosol | - | - | -
ECOAH5_2: 3 hydroxyacyl CoA dehydratase  3 hydroxydodecanoyl CoA | (S)-3-Hydroxydodecanoyl-CoA <-> H2O + Trans Dodec 2 enoyl CoA | cytosol | - | WP_072324768.1 or WP_072325894.1 | -
FLDR: Flavodoxin reductase (NADPH) | H+ + NADPH + Flavodoxin (oxidized) - obsolete -> NADP+ + Flavodoxin (reduced) - obsolete | cytosol | 1.19.1.1, 1.19.1. | (WP_072325385.1 and WP_072326443.1) or (WP_072325385.1 and WP_084662227.1) | -
GRXR: Glutaredoxin reductase | Glutaredoxin (oxidized) + 2 Reduced glutathione -> Glutaredoxin (reduced) + Oxidized glutathione | cytosol | 1.8.4.2 | WP_072324777.1 or WP_072326199.1 | -
HOPNTAL3 | 4-Hydroxy-2-oxopentanoate -> Acetaldehyde + Pyruvate | cytosol | 4.1.3.39 | WP_072325264.1 | -
KAT2: 3-ketoacyl-CoA thiolase | 3-Oxohexanoyl-CoA + CoA -> Acetyl-CoA + Butanoyl-CoA | cytosol | 2.3.1.9 | WP_072326817.1 or WP_072327266.1 | -
HMGCOASi: Hydroxymethylglutaryl CoA synthase (ir) | Acetoacetyl-CoA + Acetyl-CoA + H2O -> CoA + H+ + Hydroxymethylglutaryl CoA | cytosol | 2.3.3.10 | - | -
KAT3: 3-ketoacyl-CoA thiolase | 3-Oxooctanoyl-CoA + CoA -> Acetyl-CoA + Hexanoyl-CoA (n-C6:0CoA) | cytosol | 2.3.1.9 | WP_072327266.1 | -
KAT4: 3-ketoacyl-CoA thiolase | 3-Oxodecanoyl-CoA + CoA -> Acetyl-CoA + Octanoyl-CoA (n-C8:0CoA) | cytosol | 2.3.1.9 | WP_072327266.1 | -
KAT5: 3-ketoacyl-CoA thiolase | 3-Oxododecanoyl-CoA + CoA -> Acetyl-CoA + Decanoyl-CoA (n-C10:0CoA) | cytosol | 2.3.1.9 | WP_072327266.1 | -
KAT6: 3-ketoacyl-CoA thiolase | 3-Oxotetradecanoyl-CoA + CoA -> Acetyl-CoA + Dodecanoyl-CoA (n-C12:0CoA) | cytosol | 2.3.1.9 | WP_072327266.1 | -
KAT7: 3-ketoacyl-CoA thiolase | 3-Oxohexadecanoyl-CoA + CoA -> Acetyl-CoA + Tetradecanoyl-CoA (n-C14:0CoA) | cytosol | 2.3.1.9 | WP_072327266.1 | -

Genes: WP_072324363.1, WP_072324991.1, WP_072324768.1, WP_072325894.1, WP_072325385.1, WP_072326443.1, WP_084662227.1, WP_072324777.1, WP_072326199.1, WP_072325264.1, WP_072326817.1, WP_072327266.1